Propanoate metabolism in Deinococcus deserti (strain VCD115 / DSM 17065 / LMG 22923)
Subsystem of Path2Models BMID000000140386, a genome-scale metabolic model of Deinococcus deserti (strain VCD115 / DSM 17065 / LMG 22923). It holds 17 reactions and 27 genes.
The model assigns no subsystems; reactions are grouped by the KEGG pathway of their KEGG reaction, so a group may be only a fragment of its pathway. Arrows are two-way because the pipeline did not curate directions.

reaction | equation | compartment | EC | gene rule | PMID
MNXR341_i: Acetyl-CoA:acetyl-CoA C-acetyltransferase | CoA + acetoacetyl-CoA(4-) <-> 2 acetyl-CoA(4-) | intracellular | 2.3.1.16, 2.3.1.9 | Deide_01560 or Deide_03560 or Deide_09670 or Deide_16670 | -
MNXR358_i: Acetyl-CoA:carbon-dioxide ligase (ADP-forming) | H(+) + malonyl-CoA(5-) + ADP + phosphate <-> acetyl-CoA(4-) + ATP + bicarbonate | intracellular | 6.4.1.2 | Deide_01700 or Deide_01710 or Deide_03280 or Deide_03290 | -
MNXR32735_i: beta-alanine:2-oxoglutarate aminotransferase | 3-oxopropanoate + L-glutamate <-> beta-alanine zwitterion + 2-oxoglutarate | intracellular | 2.6.1.19, 2.6.1.55 | Deide_09040 or MetaCyc_GHOM_1027_MONOMER | -
MNXR738_i: L-Alanine:3-oxopropanoate aminotransferase | 3-oxopropanoate + L-alanine zwitterion <-> beta-alanine zwitterion + pyruvate | intracellular | 2.6.1.18 | Deide_09040 | -
MNXR3520_i: glycerone-phosphate phosphate-lyase (methylglyoxal-forming) | methylglyoxal + phosphate <-> glycerone phosphate | intracellular | 4.2.3.3 | Deide_20080 or MetaCyc_GHOM_2271_MONOMER | -
MNXR5887_i: ATP:propanoate adenylyltransferase | H(+) + ATP + propionate <-> diphosphate(3-) + propanoyl-AMP(1-) | intracellular | 2.8.3.1, 6.2.1.1, 6.2.1.17 | Deide_05990 or Deide_23060 | -
MNXR5630_i: Propionyladenylate:CoA propionyltransferase | H(+) + AMP + propionyl-CoA(4-) <-> CoA + propanoyl-AMP(1-) | intracellular | 6.2.1.1, 6.2.1.17 | Deide_05990 or Deide_23060 | -
MNXR4375_i: ATP:propanoate phosphotransferase | ATP + propionate <-> propanoyl phosphate + ADP | intracellular | 2.7.2.1, 2.7.2.15 | Deide_23220 | -
MNXR4501_i: propanoyl-CoA:phosphate propanoyltransferase | CoA + propanoyl phosphate <-> propionyl-CoA(4-) + phosphate | intracellular | 2.3.1.8, 2.3.1.n10 | Deide_23230 | -
MNXR59645_i: Propanoyl-CoA:(acceptor) 2,3-oxidoreductase | Electron-transferring flavoprotein + propionyl-CoA(4-) <-> a reduced electron-transfer flavoprotein + acryloyl-CoA(4-) | intracellular | 1.3.8.7, 1.3.99.3 | Deide_10160 or Deide_2p01990 | -
MNXR4458_i: 3-Hydroxypropionyl-CoA hydro-lyase | H2O + acryloyl-CoA(4-) <-> 3-hydroxypropanoyl-CoA(4-) | intracellular | 4.2.1.116, 4.2.1.17 | Deide_20250 | -
MNXR96_i: 2-Hydroxybutyrate:NAD+ oxidoreductase | H(+) + NADH(2-) + 2-oxobutanoate <-> 2-hydroxybutyrate + NAD(+) | intracellular | 1.1.1.27 | Deide_22290 | -
MNXR15038_i: Propane-1,3-diol:NAD+ 1-oxidoreductase | H(+) + NADH(2-) + propanal <-> propan-1-ol + NAD(+) | intracellular | 1.1.1.1, 1.1.1.202 | MetaCyc_GHOM_403_MONOMER | -
MNXR4958_i: Succinate:CoA ligase (ADP-forming) | ADP + phosphate + succinyl-CoA(5-) <-> CoA + succinate(2-) + ATP | intracellular | 6.2.1.4, 6.2.1.5 | Deide_11700 or Deide_11710 | -
MNXR55927_i: Succinate:CoA ligase (GDP-forming) | H(+) + CoA + succinate(2-) + GTP <-> GDP(2-) + phosphate + succinyl-CoA(5-) | intracellular | 6.2.1.4 | Deide_11700 or Deide_11710 | -
MNXR3604_i: (R)-Methylmalonyl-CoA CoA-carbonylmutase | succinyl-CoA(5-) <-> (R)-methylmalonyl-CoA(5-) | intracellular | 5.4.99.2 | Deide_08100 or Deide_11350 or Deide_15650 | -
MNXR3601_i: Methylmalonyl-CoA epimerase | (R)-methylmalonyl-CoA(5-) <-> (S)-methylmalonyl-CoA(5-) | intracellular | 5.1.99.1 | Deide_16310 | -

Genes: Deide_11700, Deide_11710, Deide_01560, Deide_03560, Deide_09670, Deide_16670, Deide_08100, Deide_11350, Deide_15650, Deide_16310, Deide_20250, Deide_09040, MetaCyc_GHOM_1027_MONOMER, Deide_20080, MetaCyc_GHOM_2271_MONOMER, Deide_01700, Deide_01710, Deide_03280, Deide_03290, Deide_23230, Deide_05990, Deide_23060, Deide_23220, Deide_10160, Deide_2p01990, Deide_22290, MetaCyc_GHOM_403_MONOMER